One subsystem of AGORA2 Alistipes shahii WAL 8301, a genome-scale metabolic model of Alistipes shahii WAL 8301, version 2.01: 102 reactions and 9 genes.

1. enoyl-[acyl-carrier-protein] reductase (NADH) (n-C10:0), EC 1.3.1.9
   H+ + NADH + trans-Dec-2-enoyl-[acyl-carrier protein] → Decanoyl-ACP (n-C10:0ACP) + NAD+  (cytosol)
   Genes: g.3099.peg.780

2. 3-oxoacyl-[acyl-carrier-protein] synthase (n-C12:0), EC 2.3.1.41
   Decanoyl-ACP (n-C10:0ACP) + H+ + Malonyl-[acyl-carrier protein] → 3-Oxododecanoyl-[acyl-carrier protein] + acyl carrier protein + CO2  (cytosol)
   Genes: (g.3099.peg.3117 and g.3099.peg.2036) or g.3099.peg.800

3. 3-oxoacyl-[acyl-carrier-protein] reductase (n-C12:0), EC 1.1.1.100
   3-Oxododecanoyl-[acyl-carrier protein] + H+ + NADPH ⇌ (R)-3-Hydroxydodecanoyl-[acyl-carrier protein] + NADP+  (cytosol)
   Genes: g.3099.peg.2876 or g.3099.peg.1632

4. Fatty-acyl-ACP synthase (n-C14:0ACP), reversed
   acyl carrier protein + CO2 + H2O + Myristoyl-ACP (n-C14:0ACP) + 2 NADP+ → Dodecanoyl-ACP (n-C12:0ACP) + 3 H+ + Malonyl-[acyl-carrier protein] + 2 NADPH  (cytosol)

5. 3-oxoacyl-[acyl-carrier-protein] synthase (n-C14:0), EC 2.3.1.41
   Dodecanoyl-ACP (n-C12:0ACP) + H+ + Malonyl-[acyl-carrier protein] → 3-Oxotetradecanoyl-[acyl-carrier protein] + acyl carrier protein + CO2  (cytosol)
   Genes: (g.3099.peg.2036 and g.3099.peg.3117) or g.3099.peg.800

6. 3-oxoacyl-[acyl-carrier-protein] reductase (n-C14:0), EC 1.1.1.100
   3-Oxotetradecanoyl-[acyl-carrier protein] + H+ + NADPH ⇌ (R)-3-Hydroxytetradecanoyl-[acyl-carrier protein] + NADP+  (cytosol)
   Genes: g.3099.peg.2876 or g.3099.peg.1632

7. 3-oxoacyl-[acyl-carrier-protein] synthase (n-C10:0), EC 2.3.1.41
   H+ + Malonyl-[acyl-carrier protein] + Octanoyl-ACP (n-C8:0ACP) → 3-Oxodecanoyl-[acyl-carrier protein] + acyl carrier protein + CO2  (cytosol)
   Genes: (g.3099.peg.2036 and g.3099.peg.3117) or g.3099.peg.800

8. 3-oxoacyl-[acyl-carrier-protein] reductase (n-C10:0), EC 1.1.1.100
   3-Oxodecanoyl-[acyl-carrier protein] + H+ + NADPH ⇌ (R)-3-Hydroxydecanoyl-[acyl-carrier protein] + NADP+  (cytosol)
   Genes: g.3099.peg.2876 or g.3099.peg.1632

9. 10-methyl-undecanoyl-ACPmalonyl-[acyl-carrier-protein] C-acyltransferase (decarboxylating), EC 2.3.1.41
   10-methyl-undecanoyl-ACP + H+ + Malonyl-[acyl-carrier protein] → 12-methyl-3-oxo-tridecanoyl-ACP + acyl carrier protein + CO2  (cytosol)
   Genes: g.3099.peg.3117 and g.3099.peg.2036

10. 12-methyl-3-oxo-tridecanoyl-ACPNADP+ oxidoreductase, EC 1.1.1.100
   12-methyl-3-oxo-tridecanoyl-ACP + H+ + NADPH ⇌ 12-methyl-3-hydroxy-tridecanoyl-ACP + NADP+  (cytosol)
   Genes: g.3099.peg.2876 or g.3099.peg.1632

11. 10-methyl-dodecanoyl-ACPmalonyl-[acyl-carrier-protein] C-acyltransferase (decarboxylating), EC 2.3.1.41
   10-methyl-dodecanoyl-ACP + H+ + Malonyl-[acyl-carrier protein] → 12-methyl-3-oxo-tetra-decanoyl-ACP + acyl carrier protein + CO2  (cytosol)
   Genes: g.3099.peg.3117 and g.3099.peg.2036

12. 12-methyl-3-oxo-tetra-decanoyl-ACPNADP+ oxidoreductase, EC 1.1.1.100
   12-methyl-3-oxo-tetra-decanoyl-ACP + H+ + NADPH ⇌ 12-methyl-3-hydroxy-tetra-decanoyl-ACP + NADP+  (cytosol)
   Genes: g.3099.peg.1632 or g.3099.peg.2876

13. 12-methyl-3-hydroxy-tetra-decanoyl-ACP hydro-lyase, EC 4.2.1.59
   12-methyl-3-hydroxy-tetra-decanoyl-ACP → 12-methyl-trans-tetra-dec-2-enoyl-ACP + H2O  (cytosol)

14. 12-methyl-trans-tetra-dec-2-enoyl-ACPNAD+ oxidoreductase (A-specific), EC 1.3.1.9
   12-methyl-trans-tetra-dec-2-enoyl-ACP + H+ + NADH → 12-methyl-tetra-decanoyl-ACP + NAD+  (cytosol)
   Genes: g.3099.peg.780

15. 12-methyl-tetra-decanoyl-ACPmalonyl-[acyl-carrier-protein] C-acyltransferase (decarboxylating), EC 2.3.1.41
   12-methyl-tetra-decanoyl-ACP + H+ + Malonyl-[acyl-carrier protein] → 14-methyl-3-oxo-hexa-decanoyl-ACP + acyl carrier protein + CO2  (cytosol)
   Genes: g.3099.peg.3117 and g.3099.peg.2036

16. 14-methyl-3-oxo-hexa-decanoyl-ACPNADP+ oxidoreductase, EC 1.1.1.100
   14-methyl-3-oxo-hexa-decanoyl-ACP + H+ + NADPH ⇌ 14-methyl-3-hydroxy-hexa-decanoyl-ACP + NADP+  (cytosol)
   Genes: g.3099.peg.1632 or g.3099.peg.2876

17. 14-methyl-3-hydroxy-hexa-decanoyl-ACP hydro-lyase, EC 4.2.1.59
   14-methyl-3-hydroxy-hexa-decanoyl-ACP → 14-methyl-trans-hexa-dec-2-enoyl-ACP + H2O  (cytosol)

18. 14-methyl-trans-hexa-dec-2-enoyl-ACPNAD+ oxidoreductase (A-specific), EC 1.3.1.9
   14-methyl-trans-hexa-dec-2-enoyl-ACP + H+ + NADH → 14-methyl-hexa-decanoyl-ACP + NAD+  (cytosol)
   Genes: g.3099.peg.780

19. 11-methyl-dodecanoyl-ACPmalonyl-[acyl-carrier-protein] C-acyltransferase (decarboxylating), EC 2.3.1.41
   11-methyl-dodecanoyl-ACP + H+ + Malonyl-[acyl-carrier protein] → 13-methyl-3-oxo-tetra-decanoyl-ACP + acyl carrier protein + CO2  (cytosol)
   Genes: g.3099.peg.3117 and g.3099.peg.2036

20. 13-methyl-3-oxo-tetra-decanoyl-ACPNADP+ oxidoreductase, EC 1.1.1.100
   13-methyl-3-oxo-tetra-decanoyl-ACP + H+ + NADPH ⇌ 13-methyl-3-hydroxy-tetra-decanoyl-ACP + NADP+  (cytosol)
   Genes: g.3099.peg.2876 or g.3099.peg.1632

21. 13-methyl-3-hydroxy-tetra-decanoyl-ACP hydro-lyase, EC 4.2.1.59
   13-methyl-3-hydroxy-tetra-decanoyl-ACP → 13-methyl-trans-tetra-dec-2-enoyl-ACP + H2O  (cytosol)

22. 13-methyl-trans-tetra-dec-2-enoyl-ACPNAD+ oxidoreductase (A-specific), EC 1.3.1.9
   13-methyl-trans-tetra-dec-2-enoyl-ACP + H+ + NADH → 13-methyl-tetra-decanoyl-ACP + NAD+  (cytosol)
   Genes: g.3099.peg.780

23. 13-methyl-tetra-decanoyl-ACPmalonyl-[acyl-carrier-protein] C-acyltransferase (decarboxylating), EC 2.3.1.41
   13-methyl-tetra-decanoyl-ACP + H+ + Malonyl-[acyl-carrier protein] → 15-methyl-3-oxo-hexa-decanoyl-ACP + acyl carrier protein + CO2  (cytosol)
   Genes: g.3099.peg.3117 and g.3099.peg.2036

24. 15-methyl-3-oxo-hexa-decanoyl-ACPNADP+ oxidoreductase, EC 1.1.1.100
   15-methyl-3-oxo-hexa-decanoyl-ACP + H+ + NADPH ⇌ 15-methyl-3-hydroxy-hexa-decanoyl-ACP + NADP+  (cytosol)
   Genes: g.3099.peg.2876 or g.3099.peg.1632

25. 15-methyl-3-hydroxy-hexa-decanoyl-ACP hydro-lyase, EC 4.2.1.59
   15-methyl-3-hydroxy-hexa-decanoyl-ACP → 15-methyl-trans-hexa-dec-2-enoyl-ACP + H2O  (cytosol)

26. 15-methyl-trans-hexa-dec-2-enoyl-ACPNAD+ oxidoreductase (A-specific), EC 1.3.1.9
   15-methyl-trans-hexa-dec-2-enoyl-ACP + H+ + NADH → 15-methyl-hexa-decanoyl-ACP + NAD+  (cytosol)
   Genes: g.3099.peg.780

27. 12-methyl-tridecanoyl-ACPmalonyl-[acyl-carrier-protein] C-acyltransferase (decarboxylating), EC 2.3.1.41
   12-methyl-tridecanoyl-ACP + H+ + Malonyl-[acyl-carrier protein] → 14-methyl-3-oxo-pentadecanoyl-ACP + acyl carrier protein + CO2  (cytosol)
   Genes: g.3099.peg.3117 and g.3099.peg.2036

28. 14-methyl-3-oxo-pentadecanoyl-ACPNADP+ oxidoreductase, EC 1.1.1.100
   14-methyl-3-oxo-pentadecanoyl-ACP + H+ + NADPH ⇌ 14-methyl-3-hydroxy-pentadecanoyl-ACP + NADP+  (cytosol)
   Genes: g.3099.peg.2876 or g.3099.peg.1632

29. 3-oxoacyl-[acyl-carrier-protein] synthase (n-C16:0), EC 2.3.1.41
   H+ + Malonyl-[acyl-carrier protein] + Myristoyl-ACP (n-C14:0ACP) → 3-Oxohexadecanoyl-[acyl-carrier protein] + acyl carrier protein + CO2  (cytosol)
   Genes: (g.3099.peg.2036 and g.3099.peg.3117) or g.3099.peg.800

30. 3-oxoacyl-[acyl-carrier-protein] reductase (n-C16:0), EC 1.1.1.100
   3-Oxohexadecanoyl-[acyl-carrier protein] + H+ + NADPH ⇌ R-3-hydroxypalmitoyl-[acyl-carrier protein] + NADP+  (cytosol)
   Genes: g.3099.peg.1632 or g.3099.peg.2876

31. 3-oxoacyl-[acyl-carrier-protein] synthase (n-C18:0), EC 2.3.1.41
   H+ + Malonyl-[acyl-carrier protein] + Palmitoyl-ACP (n-C16:0ACP) → 3-Oxooctadecanoyl-[acyl-carrier protein] + acyl carrier protein + CO2  (cytosol)
   Genes: g.3099.peg.2036 and g.3099.peg.3117

32. 3-oxoacyl-[acyl-carrier-protein] reductase (n-C18:0), EC 1.1.1.100
   3-Oxooctadecanoyl-[acyl-carrier protein] + H+ + NADPH ⇌ (R)-3-Hydroxyoctadecanoyl-[acyl-carrier protein] + NADP+  (cytosol)
   Genes: g.3099.peg.2876 or g.3099.peg.1632

33. 2-methylpropionyl-ACPmalonyl-[acyl-carrier-protein] C-acyltransferase (decarboxylating), EC 2.3.1.41
   2-methylpropionyl-ACP,isobutyryl-ACP + H+ + Malonyl-[acyl-carrier protein] → 4-methyl-3-oxo-pentanoyl-ACP + acyl carrier protein + CO2  (cytosol)
   Genes: g.3099.peg.3117 and g.3099.peg.2036

34. 4-methyl-3-oxo-pentanoyl-ACPNADP+ oxidoreductase, EC 1.1.1.100
   4-methyl-3-oxo-pentanoyl-ACP + H+ + NADPH ⇌ 4-methyl-3-hydroxy-pentanoyl-ACP + NADP+  (cytosol)
   Genes: g.3099.peg.1632 or g.3099.peg.2876

35. 3-methylbutanoyl-ACPmalonyl-[acyl-carrier-protein] C-acyltransferase (decarboxylating), EC 2.3.1.41
   3-methylbutanoyl-ACP,isovaleryl-ACP + H+ + Malonyl-[acyl-carrier protein] → 5-methyl-3-oxo-hexanoyl-ACP + acyl carrier protein + CO2  (cytosol)
   Genes: g.3099.peg.2036 and g.3099.peg.3117

36. 5-methyl-3-oxo-hexanoyl-ACPNADP+ oxidoreductase, EC 1.1.1.100
   5-methyl-3-oxo-hexanoyl-ACP + H+ + NADPH ⇌ 5-methyl-3-hydroxy-hexanoyl-ACP + NADP+  (cytosol)
   Genes: g.3099.peg.2876 or g.3099.peg.1632

37. 5-methyl-3-hydroxy-hexanoyl-ACP hydro-lyase, EC 4.2.1.59
   5-methyl-3-hydroxy-hexanoyl-ACP → 5-methyl-trans-hex-2-enoyl-ACP + H2O  (cytosol)

38. 5-methyl-trans-hex-2-enoyl-ACPNAD+ oxidoreductase (A-specific), EC 1.3.1.9
   5-methyl-trans-hex-2-enoyl-ACP + H+ + NADH → 5-methyl-hexanoyl-ACP + NAD+  (cytosol)
   Genes: g.3099.peg.780

39. 5-methyl-hexanoyl-ACPmalonyl-[acyl-carrier-protein] C-acyltransferase (decarboxylating), EC 2.3.1.41
   5-methyl-hexanoyl-ACP + H+ + Malonyl-[acyl-carrier protein] → 7-methyl-3-oxo-octanoyl-ACP + acyl carrier protein + CO2  (cytosol)
   Genes: g.3099.peg.2036 and g.3099.peg.3117

40. 7-methyl-3-oxo-octanoyl-ACPNADP+ oxidoreductase, EC 1.1.1.100
   7-methyl-3-oxo-octanoyl-ACP + H+ + NADPH ⇌ 7-methyl-3-hydroxy-octanoyl-ACP + NADP+  (cytosol)
   Genes: g.3099.peg.1632 or g.3099.peg.2876

41. 7-methyl-3-hydroxy-octanoyl-ACP hydro-lyase, EC 4.2.1.59
   7-methyl-3-hydroxy-octanoyl-ACP → 7-methyl-trans-oct-2-enoyl-ACP + H2O  (cytosol)

42. 7-methyl-trans-oct-2-enoyl-ACPNAD+ oxidoreductase (A-specific), EC 1.3.1.9
   7-methyl-trans-oct-2-enoyl-ACP + H+ + NADH → 7-methyl-octanoyl-ACP + NAD+  (cytosol)
   Genes: g.3099.peg.780

43. 7-methyl-octanoyl-ACPmalonyl-[acyl-carrier-protein] C-acyltransferase (decarboxylating), EC 2.3.1.41
   7-methyl-octanoyl-ACP + H+ + Malonyl-[acyl-carrier protein] → 9-methyl-3-oxo-decanoyl-ACP + acyl carrier protein + CO2  (cytosol)
   Genes: g.3099.peg.2036 and g.3099.peg.3117

44. 9-methyl-3-oxo-decanoyl-ACPNADP+ oxidoreductase, EC 1.1.1.100
   9-methyl-3-oxo-decanoyl-ACP + H+ + NADPH ⇌ 9-methyl-3-hydroxy-decanoyl-ACP + NADP+  (cytosol)
   Genes: g.3099.peg.1632 or g.3099.peg.2876

45. 9-methyl-3-hydroxy-decanoyl-ACP hydro-lyase, EC 4.2.1.59
   9-methyl-3-hydroxy-decanoyl-ACP → 9-methyl-trans-dec-2-enoyl-ACP + H2O  (cytosol)

46. 9-methyl-trans-dec-2-enoyl-ACPNAD+ oxidoreductase (A-specific), EC 1.3.1.9
   9-methyl-trans-dec-2-enoyl-ACP + H+ + NADH → 9-methyl-decanoyl-ACP + NAD+  (cytosol)
   Genes: g.3099.peg.780

47. 9-methyl-decanoyl-ACPmalonyl-[acyl-carrier-protein] C-acyltransferase (decarboxylating), EC 2.3.1.41
   9-methyl-decanoyl-ACP + H+ + Malonyl-[acyl-carrier protein] → 11-methyl-3-oxo-dodecanoyl-ACP + acyl carrier protein + CO2  (cytosol)
   Genes: g.3099.peg.2036 and g.3099.peg.3117

48. 11-methyl-3-oxo-dodecanoyl-ACPNADP+ oxidoreductase, EC 1.1.1.100
   11-methyl-3-oxo-dodecanoyl-ACP + H+ + NADPH ⇌ 11-methyl-3-hydroxy-dodecanoyl-ACP + NADP+  (cytosol)
   Genes: g.3099.peg.1632 or g.3099.peg.2876

49. 11-methyl-3-hydroxy-dodecanoyl-ACP hydro-lyase, EC 4.2.1.59
   11-methyl-3-hydroxy-dodecanoyl-ACP → 11-methyl-trans-dodec-2-enoyl-ACP + H2O  (cytosol)

50. 11-methyl-trans-dodec-2-enoyl-ACPNAD+ oxidoreductase (A-specific), EC 1.3.1.9
   11-methyl-trans-dodec-2-enoyl-ACP + H+ + NADH → 11-methyl-dodecanoyl-ACP + NAD+  (cytosol)
   Genes: g.3099.peg.780

51. 4-methyl-3-oxo-hexanoyl-ACPmalonyl-[acyl-carrier-protein] C-acyltransferase (decarboxylating), EC 2.3.1.41
   2-methylbutanoyl-ACP,2-methylbutyryl-ACP + H+ + Malonyl-[acyl-carrier protein] → 4-methyl-3-oxo-hexanoyl-ACP + acyl carrier protein + CO2  (cytosol)
   Genes: g.3099.peg.2036 and g.3099.peg.3117

52. 4-methyl-3-oxo-hexanoyl-ACPNADP+ oxidoreductase, EC 1.1.1.100
   4-methyl-3-oxo-hexanoyl-ACP + H+ + NADPH ⇌ 4-methyl-3-hydroxy-hexanoyl-ACP + NADP+  (cytosol)
   Genes: g.3099.peg.1632 or g.3099.peg.2876

53. 4-methyl-3-hydroxy-hexanoyl-ACP hydro-lyase, EC 4.2.1.59
   4-methyl-3-hydroxy-hexanoyl-ACP → 4-methyl-trans-hex-2-enoyl-ACP + H2O  (cytosol)

54. 4-methyl-trans-hex-2-enoyl-ACPNAD+ oxidoreductase (A-specific), EC 1.3.1.9
   4-methyl-trans-hex-2-enoyl-ACP + H+ + NADH → 4-methyl-hexanoyl-ACP + NAD+  (cytosol)
   Genes: g.3099.peg.780

55. 4-methyl-hexanoyl-ACPmalonyl-[acyl-carrier-protein] C-acyltransferase (decarboxylating), EC 2.3.1.41
   4-methyl-hexanoyl-ACP + H+ + Malonyl-[acyl-carrier protein] → 6-methyl-3-oxo-octanoyl-ACP + acyl carrier protein + CO2  (cytosol)
   Genes: g.3099.peg.2036 and g.3099.peg.3117

56. 6-methyl-3-oxo-octanoyl-ACPNADP+ oxidoreductase, EC 1.1.1.100
   6-methyl-3-oxo-octanoyl-ACP + H+ + NADPH ⇌ 6-methyl-3-hydroxy-octanoyl-ACP + NADP+  (cytosol)
   Genes: g.3099.peg.1632 or g.3099.peg.2876

57. 6-methyl-3-hydroxy-octanoyl-ACP hydro-lyase, EC 4.2.1.59
   6-methyl-3-hydroxy-octanoyl-ACP → 6-methyl-trans-oct-2-enoyl-ACP + H2O  (cytosol)

58. 6-methyl-trans-oct-2-enoyl-ACPNAD+ oxidoreductase (A-specific), EC 1.3.1.9
   6-methyl-trans-oct-2-enoyl-ACP + H+ + NADH → 6-methyl-octanoyl-ACP + NAD+  (cytosol)
   Genes: g.3099.peg.780

59. 6-methyl-octanoyl-ACPmalonyl-[acyl-carrier-protein] C-acyltransferase (decarboxylating), EC 2.3.1.41
   6-methyl-octanoyl-ACP + H+ + Malonyl-[acyl-carrier protein] → 8-methyl-3-oxo-decanoyl-ACP + acyl carrier protein + CO2  (cytosol)
   Genes: g.3099.peg.2036 and g.3099.peg.3117

60. 8-methyl-3-oxo-decanoyl-ACPNADP+ oxidoreductase, EC 1.1.1.100
   8-methyl-3-oxo-decanoyl-ACP + H+ + NADPH ⇌ 8-methyl-3-hydroxy-decanoyl-ACP + NADP+  (cytosol)
   Genes: g.3099.peg.2876 or g.3099.peg.1632

61. 8-methyl-3-hydroxy-decanoyl-ACP hydro-lyase, EC 4.2.1.59
   8-methyl-3-hydroxy-decanoyl-ACP → 8-methyl-trans-dec-2-enoyl-ACP + H2O  (cytosol)

62. 8-methyl-trans-dec-2-enoyl-ACPNAD+ oxidoreductase (A-specific), EC 1.3.1.9
   8-methyl-trans-dec-2-enoyl-ACP + H+ + NADH → 8-methyl-decanoyl-ACP + NAD+  (cytosol)
   Genes: g.3099.peg.780

63. 8-methyl-decanoyl-ACPmalonyl-[acyl-carrier-protein] C-acyltransferase (decarboxylating), EC 2.3.1.41
   8-methyl-decanoyl-ACP + H+ + Malonyl-[acyl-carrier protein] → 10-methyl-3-oxo-dodecanoyl-ACP + acyl carrier protein + CO2  (cytosol)
   Genes: g.3099.peg.3117 and g.3099.peg.2036

64. 10-methyl-3-oxo-dodecanoyl-ACPNADP+ oxidoreductase, EC 1.1.1.100
   10-methyl-3-oxo-dodecanoyl-ACP + H+ + NADPH ⇌ 10-methyl-3-hydroxy-dodecanoyl-ACP + NADP+  (cytosol)
   Genes: g.3099.peg.2876 or g.3099.peg.1632

65. 10-methyl-3-hydroxy-dodecanoyl-ACP hydro-lyase, EC 4.2.1.59
   10-methyl-3-hydroxy-dodecanoyl-ACP → 10-methyl-trans-dodec-2-enoyl-ACP + H2O  (cytosol)

66. 10-methyl-trans-dodec-2-enoyl-ACPNAD+ oxidoreductase (A-specific), EC 1.3.1.9
   10-methyl-trans-dodec-2-enoyl-ACP + H+ + NADH → 10-methyl-dodecanoyl-ACP + NAD+  (cytosol)
   Genes: g.3099.peg.780

67. 4-methyl-pentanoyl-ACPmalonyl-[acyl-carrier-protein] C-acyltransferase (decarboxylating), EC 2.3.1.41
   4-methyl-pentanoyl-ACP + H+ + Malonyl-[acyl-carrier protein] → 6-methyl-3-oxo-heptanoyl-ACP + acyl carrier protein + CO2  (cytosol)
   Genes: g.3099.peg.2036 and g.3099.peg.3117

68. 6-methyl-3-oxo-heptanoyl-ACPNADP+ oxidoreductase, EC 1.1.1.100
   6-methyl-3-oxo-heptanoyl-ACP + H+ + NADPH ⇌ 6-methyl-3-hydroxy-heptanoyl-ACP + NADP+  (cytosol)
   Genes: g.3099.peg.1632 or g.3099.peg.2876

69. 3-oxoacyl-[acyl-carrier-protein] synthase (n-C6:0), EC 2.3.1.41
   Butyryl-ACP (n-C4:0ACP) + H+ + Malonyl-[acyl-carrier protein] → 3-Oxohexanoyl-[acyl-carrier protein] + acyl carrier protein + CO2  (cytosol)
   Genes: (g.3099.peg.3117 and g.3099.peg.2036) or g.3099.peg.800

70. 3-oxoacyl-[acyl-carrier-protein] reductase (n-C6:0), EC 1.1.1.100
   3-Oxohexanoyl-[acyl-carrier protein] + H+ + NADPH ⇌ (R)-3-Hydroxyhexanoyl-[acyl-carrier protein] + NADP+  (cytosol)
   Genes: g.3099.peg.2876 or g.3099.peg.1632

71. 6-methyl-heptanoyl-ACPmalonyl-[acyl-carrier-protein] C-acyltransferase (decarboxylating), EC 2.3.1.41
   6-methyl-heptanoyl-ACP + H+ + Malonyl-[acyl-carrier protein] → 8-methyl-3-oxo-nonanoyl-ACP + acyl carrier protein + CO2  (cytosol)
   Genes: g.3099.peg.2036 and g.3099.peg.3117

72. 8-methyl-3-oxo-nonanoyl-ACPNADP+ oxidoreductase, EC 1.1.1.100
   8-methyl-3-oxo-nonanoyl-ACP + H+ + NADPH ⇌ 8-methyl-3-hydroxy-nonanoyl-ACP + NADP+  (cytosol)
   Genes: g.3099.peg.2876 or g.3099.peg.1632

73. 3-oxoacyl-[acyl-carrier-protein] synthase (n-C8:0), EC 2.3.1.41
   H+ + Hexanoyl-ACP (n-C6:0ACP) + Malonyl-[acyl-carrier protein] → 3-Oxooctanoyl-[acyl-carrier protein] + acyl carrier protein + CO2  (cytosol)
   Genes: (g.3099.peg.2036 and g.3099.peg.3117) or g.3099.peg.800

74. 3-oxoacyl-[acyl-carrier-protein] reductase (n-C8:0), EC 1.1.1.100
   3-Oxooctanoyl-[acyl-carrier protein] + H+ + NADPH ⇌ (R)-3-Hydroxyoctanoyl-[acyl-carrier protein] + NADP+  (cytosol)
   Genes: g.3099.peg.2876 or g.3099.peg.1632

75. 8-methyl-nonanoyl-ACPmalonyl-[acyl-carrier-protein] C-acyltransferase (decarboxylating), EC 2.3.1.41
   8-methyl-nonanoyl-ACP + H+ + Malonyl-[acyl-carrier protein] → 10-methyl-3-oxo-undecanoyl-ACP + acyl carrier protein + CO2  (cytosol)
   Genes: g.3099.peg.2036 and g.3099.peg.3117

76. 10-methyl-3-oxo-undecanoyl-ACPNADP+ oxidoreductase, EC 1.1.1.100
   10-methyl-3-oxo-undecanoyl-ACP + H+ + NADPH ⇌ 10-methyl-3-hydroxy-undecanoyl-ACP + NADP+  (cytosol)
   Genes: g.3099.peg.1632 or g.3099.peg.2876

77. beta-ketoacyl-ACP synthase, EC 2.3.1.41
   Acetyl-ACP + H+ + Malonyl-[acyl-carrier protein] → acyl carrier protein + Acetoacetyl-ACP + CO2  (cytosol)
   Genes: (g.3099.peg.2036 and g.3099.peg.3117) or g.3099.peg.800

78. 3-oxoacyl-[acyl-carrier-protein] reductase (n-C4:0), EC 1.1.1.100
   Acetoacetyl-ACP + H+ + NADPH ⇌ (3R)-3-Hydroxyacyl-[acyl-carrier protein] + NADP+  (cytosol)
   Genes: g.3099.peg.1632 or g.3099.peg.2876

79. 10-methyl-trans-undec-2-enoyl-ACPNAD+ oxidoreductase (A-specific), EC 1.3.1.9
   10-methyl-trans-undec-2-enoyl-ACP + H+ + NADH → 10-methyl-undecanoyl-ACP + NAD+  (cytosol)
   Genes: g.3099.peg.780

80. enoyl-[acyl-carrier-protein] reductase (NADH) (n-C12:0), EC 1.3.1.9
   H+ + NADH + trans-Dodec-2-enoyl-[acyl-carrier protein] → Dodecanoyl-ACP (n-C12:0ACP) + NAD+  (cytosol)
   Genes: g.3099.peg.780

81. 12-methyl-trans-tridec-2-enoyl-ACPNAD+ oxidoreductase (A-specific), EC 1.3.1.9
   12-methyl-trans-tridec-2-enoyl-ACP + H+ + NADH → 12-methyl-tridecanoyl-ACP + NAD+  (cytosol)
   Genes: g.3099.peg.780

82. enoyl-[acyl-carrier-protein] reductase (NADH) (n-C14:0), EC 1.3.1.9
   H+ + NADH + trans-Tetradec-2-enoyl-[acyl-carrier protein] → Myristoyl-ACP (n-C14:0ACP) + NAD+  (cytosol)
   Genes: g.3099.peg.780

83. 14-methyl-trans-pentadec-2-enoyl-ACPNAD+ oxidoreductase (A-specific), EC 1.3.1.9
   14-methyl-trans-pentadec-2-enoyl-ACP + H+ + NADH → 14-methyl-pentadecanoyl-ACP + NAD+  (cytosol)
   Genes: g.3099.peg.780

84. enoyl-[acyl-carrier-protein] reductase (NADH) (n-C16:0), EC 1.3.1.9
   H+ + NADH + trans-Hexadec-2-enoyl-[acyl-carrier protein] → NAD+ + Palmitoyl-ACP (n-C16:0ACP)  (cytosol)
   Genes: g.3099.peg.780

85. enoyl-[acyl-carrier-protein] reductase (NADH) (n-C18:0), EC 1.3.1.9
   H+ + NADH + trans-octadec-2-enoyl-[acyl-carrier protein] → NAD+ + Octadecanoyl-ACP (n-C18:0ACP)  (cytosol)
   Genes: g.3099.peg.780

86. enoyl-[acyl-carrier-protein] reductase (NADH) (n-C4:0), EC 1.3.1.9
   But-2-enoyl-[acyl-carrier protein] + H+ + NADH → Butyryl-ACP (n-C4:0ACP) + NAD+  (cytosol)
   Genes: g.3099.peg.780

87. 4-methyl-trans-pent-2-enoyl-ACPNAD+ oxidoreductase (A-specific), EC 1.3.1.9
   4-methyl-trans-pent-2-enoyl-ACP + H+ + NADH → 4-methyl-pentanoyl-ACP + NAD+  (cytosol)
   Genes: g.3099.peg.780

88. enoyl-[acyl-carrier-protein] reductase (NADH) (n-C6:0), EC 1.3.1.9
   H+ + NADH + trans-Hex-2-enoyl-[acyl-carrier protein] → Hexanoyl-ACP (n-C6:0ACP) + NAD+  (cytosol)
   Genes: g.3099.peg.780

89. 6-methyl-trans-hept-2-enoyl-ACPNAD+ oxidoreductase (A-specific), EC 1.3.1.9
   6-methyl-trans-hept-2-enoyl-ACP + H+ + NADH → 6-methyl-heptanoyl-ACP + NAD+  (cytosol)
   Genes: g.3099.peg.780

90. enoyl-[acyl-carrier-protein] reductase (NADH) (n-C8:0), EC 1.3.1.9
   H+ + NADH + trans-Oct-2-enoyl-[acyl-carrier protein] → NAD+ + Octanoyl-ACP (n-C8:0ACP)  (cytosol)
   Genes: g.3099.peg.780

91. 8-methyl-trans-non-2-enoyl-ACPNAD+ oxidoreductase (A-specific), EC 1.3.1.9
   8-methyl-trans-non-2-enoyl-ACP + H+ + NADH → 8-methyl-nonanoyl-ACP + NAD+  (cytosol)
   Genes: g.3099.peg.780

92. fatty-acid--CoA ligase (tetradecanoate)
   ATP + CoA + tetradecanoate (n-C14:0) ⇌ AMP + Diphosphate + Tetradecanoyl-CoA (n-C14:0CoA)  (cytosol)
   Genes: g.3099.peg.2289 or g.3099.peg.896 or g.3099.peg.1234

93. C160 Fatty Acid Activation, EC 6.2.1.3
   ATP + CoA + Hexadecanoate (n-C16:0) → AMP + Palmitoyl-CoA (n-C16:0CoA) + Diphosphate  (cytosol)
   Genes: g.3099.peg.2289 or g.3099.peg.896 or g.3099.peg.1234

94. Fatty-Acid- Coenzyme A Ligase (Hexadecenoate)
   ATP + CoA + Hexadecenoate (n-C16:1) ⇌ AMP + Hexadecenoyl-CoA (n-C16:1CoA) + Diphosphate  (cytosol)
   Genes: g.3099.peg.1234 or g.3099.peg.896 or g.3099.peg.2289

95. C180 Fatty Acid Activation, EC 6.2.1.3
   ATP + CoA + octadecanoate (n-C18:0) → AMP + Diphosphate + Stearoyl-CoA (n-C18:0CoA)  (cytosol)
   Genes: g.3099.peg.2289 or g.3099.peg.896 or g.3099.peg.1234

96. C181 Fatty Acid Activation, EC 6.2.1.3
   ATP + CoA + octadecenoate (n-C18:1) → AMP + Octadecenoyl-CoA (n-C18:1CoA) + Diphosphate  (cytosol)
   Genes: g.3099.peg.2289 or g.3099.peg.896 or g.3099.peg.1234

97. fatty-acid--CoA ligase (ANTEISO15), EC 6.2.1.3
   ATP + CoA + Fatty acid (Anteiso-C15:0) ⇌ fa4coa,Anteiso-C15:0 CoA Anteisopentadecanoyl-CoA + AMP + Diphosphate  (cytosol)
   Genes: g.3099.peg.1234 or g.3099.peg.2289 or g.3099.peg.896

98. fatty-acid--CoA ligase (ANTEISO17), EC 6.2.1.3
   ATP + CoA + Fatty acid (Anteiso-C17:0) ⇌ fa12coa,Anteiso-C17:0 CoA Anteisoheptadecanoyl-CoA + AMP + Diphosphate  (cytosol)
   Genes: g.3099.peg.896 or g.3099.peg.2289 or g.3099.peg.1234

99. fatty-acid--CoA ligase (ISO14), EC 6.2.1.3
   ATP + CoA + Fatty acid (Iso-C14:0) ⇌ AMP + fa1coa,Iso-C14:0 CoA Isotetradecanoyl-CoA + Diphosphate  (cytosol)
   Genes: g.3099.peg.2289 or g.3099.peg.896 or g.3099.peg.1234

100. fatty-acid--CoA ligase (ISO15), EC 6.2.1.3
   ATP + CoA + Fatty acid (Iso-C15:0) ⇌ AMP + fa3coa,Iso-C15:0 CoA Isopentadecanoyl-CoA + Diphosphate  (cytosol)
   Genes: g.3099.peg.2289 or g.3099.peg.896 or g.3099.peg.1234

101. fatty-acid--CoA ligase (ISO16), EC 6.2.1.3
   ATP + CoA + Fatty acid (iso-C16:0) ⇌ AMP + fa6coa,Iso-C16:0 CoA Isohexadecanoyl-CoA + Diphosphate  (cytosol)
   Genes: g.3099.peg.896 or g.3099.peg.2289 or g.3099.peg.1234

102. fatty-acid--CoA ligase (ISO17), EC 6.2.1.3
   ATP + CoA + Fatty acid (Iso-C17:0) ⇌ AMP + fa11coa, Iso-C17:0 CoA Isoheptadecanoyl-CoA + Diphosphate  (cytosol)
   Genes: g.3099.peg.1234 or g.3099.peg.896 or g.3099.peg.2289

Subsystem: Fatty acid synthesis